One subsystem of AGORA2 Escherichia coli E101, a genome-scale metabolic model of Escherichia coli E101, version 2.01: 23 reactions and 20 genes.

- S-Adenosyl-L-methionine + zymosterol <-> S-Adenosyl-L-homocysteine + Fecosterol + proton in the cytosol. S-Adenosyl-L-methionine:zymosterol C-methyltransferase, encoded by ESOG_RS14540 or WP_000816232.1.
- S-Adenosyl-L-methionine + Cycloartenol <-> 24-Methylenecycloartanol + S-Adenosyl-L-homocysteine + proton in the cytosol. S-Adenosyl-L-methionine: Cycloartenol Methyltransferase, encoded by WP_000816232.1 or ESOG_RS14540.
- Protein N6,N6-dimethyl-L-lysine + S-Adenosyl-L-methionine <-> Protein N6,N6,N6-trimethyl-L-lysine + S-Adenosyl-L-homocysteine in the cytosol. S-Adenosyl-L-methionine:cytochrome-c-L-lysine N6-methyltransferase, encoded by ESOG_RS12730.
- S-Adenosyl-L-methionine + Calmodulin L-lysine <-> S-Adenosyl-L-homocysteine + Calmodulin N6-methyl-L-lysine + proton in the cytosol. S-Adenosyl-L-methionine:calmodulin-L-lysine N6-methyltransferase, encoded by ESOG_RS12730.
- 16-Methoxy-2,3-dihydro-3-hydroxytabersonine + S-Adenosyl-L-methionine <-> S-Adenosyl-L-homocysteine + Deacetoxyvindoline + proton in the cytosol. S-adenosyl-L-methionine:16-methoxy-2,3-dihydro-3-hydroxytabersonine N-methyltransferase, encoded by ESOG_RS13600 or WP_000805470.1.
- S-Adenosyl-L-methionine + Apigenin <-> Acacetin + S-Adenosyl-L-homocysteine + proton in the cytosol. S-Adenosyl-L-methionine:5,7,4-trihydroxyflavone 4-O-methyltransferase, encoded by ESOG_RS21260 or WP_000098896.1.
- Caffeoyl-CoA + Pelargonidin 3,5-di-beta-D-glucoside <-> Coenzyme A + proton + Pelargonidin 3-glucoside 5-caffeoylglucoside in the cytosol. hydroxycinnamoyl-CoA:anthocyanidin 3,5-diglucoside 5-O-glucoside-6-O-hydroxycinnamoyltransferase, encoded by ESOG_RS05650.
- Caffeoyl-CoA + Delphinidin 3,5-diglucoside <-> Coenzyme A + Delphinidin 3-glucoside 5-caffoyl-glucoside + proton in the cytosol. hydroxycinnamoyl-CoA:anthocyanidin 3,5-diglucoside 5-O-glucoside-6-O-hydroxycinnamoyltransferase, encoded by ESOG_RS05650.
- 4-coumaroyl-CoA(4-) + Pelargonidin 3,5-di-beta-D-glucoside <-> Pelargonidin 3-O-beta-D-glucoside 5-O-(6-coumaroyl-beta-D-glucoside) + Coenzyme A in the cytosol. hydroxycinnamoyl-CoA:anthocyanidin 3,5-diglucoside 5-O-glucoside-6-O-hydroxycinnamoyltransferase, encoded by ESOG_RS05650.
- 4-coumaroyl-CoA(4-) + Delphinidin 3,5-diglucoside <-> Delphinidin 3-O-beta-D-glucoside 5-O-(6-coumaroyl-beta-D-glucoside) + Coenzyme A in the cytosol. hydroxycinnamoyl-CoA:anthocyanidin 3,5-diglucoside 5-O-glucoside-6-O-hydroxycinnamoyltransferase, encoded by ESOG_RS05650.
- Caffeoyl-CoA + Cyanin <-> Cyanidin 3-glucoside 5-caffeoylglucoside + Coenzyme A + proton in the cytosol. hydroxycinnamoyl-CoA:anthocyanidin 3,5-diglucoside 5-O-glucoside-6-O-hydroxycinnamoyltransferase, encoded by ESOG_RS05650.
- 4-coumaroyl-CoA(4-) + Cyanin <-> Cyanidin 3-O-beta-D-glucoside 5-O-(6-coumaroyl-beta-D-glucoside) + Coenzyme A in the cytosol. hydroxycinnamoyl-CoA:anthocyanidin 3,5-diglucoside 5-O-glucoside-6-O-hydroxycinnamoyltransferase, encoded by ESOG_RS05650.
- Kievitone hydrate <-> Water + Kievitone in the cytosol. Kievitone-hydrate hydro-lyase, encoded by ESOG_RS11325.
- 4-Methylumbelliferyl acetate + Water <-> Acetate + proton + Hymecromone in the cytosol. 4-Methylumbelliferyl-acetate acylhydrolase, encoded by WP_000801863.1 or ESOG_RS10275.
- anthranilate + Malonyl-CoA <-> Coenzyme A + N-Malonylanthranilate in the cytosol. Malonyl-CoA:anthranilate N-malonyltransferase, encoded by WP_001186650.1 or ESOG_RS13450.
- Nicotinamide adenine dinucleotide + (R)-Mandelate <-> Benzoylformate + proton + Nicotinamide adenine dinucleotide - reduced in the cytosol. (R)-mandelate:NAD+ 2-oxidoreductase, encoded by WP_000799956.1 or ESOG_RS16535.
- O2 + Quercetin <-> 2-Protocatechoylphloroglucinolcarboxylate + carbon monoxide in the cytosol. quercetin:oxygen 2,3-oxidoreductase (decyclizing), encoded by WP_000639811.1.
- Water + Nicotinamide adenine dinucleotide + (R)-(+)-Citronellal <-> Citronellate + 2 proton + Nicotinamide adenine dinucleotide - reduced in the cytosol. (R)-(+)-Citronellal:NAD+ Oxidoreductase, encoded by WP_000799956.1 or ESOG_RS16535.
- Water + Nicotinamide adenine dinucleotide + (S)-3,7-Dimethyloct-6-enal <-> Citronellate + 2 proton + Nicotinamide adenine dinucleotide - reduced in the cytosol. (S)-(-)-Citronellal:NAD+ Oxidoreductase, encoded by ESOG_RS16535 or WP_000799956.1.
- Nicotinamide adenine dinucleotide phosphate + Thiomorpholine 3-carboxylate <-> 3,4-Dehydrothiomorpholine-3-carboxylate + proton + Nicotinamide adenine dinucleotide phosphate - reduced in the cytosol. thiomorpholine-3-carboxylate:NADP+ 5,6-oxidoreductase, encoded by ESOG_RS19920 or WP_001028095.1.
- Nicotinamide adenine dinucleotide + Thiomorpholine 3-carboxylate <-> 3,4-Dehydrothiomorpholine-3-carboxylate + proton + Nicotinamide adenine dinucleotide - reduced in the cytosol. thiomorpholine-3-carboxylate:NAD+ 5,6-oxidoreductase, encoded by ESOG_RS19920 or WP_001028095.1.
- Violaxanthin <-> Neoxanthin in the cytosol. violaxanthin-neoxanthin isomerase (epoxide-opening), encoded by ESOG_RS23820 or ESOG_RS07170.
- 9-cis-Neoxanthin <-> 9-cis-Violaxanthin in the cytosol. violaxanthin-neoxanthin isomerase (epoxide-opening), encoded by ESOG_RS23820 or ESOG_RS07170.

Subsystem: Flavonoid, isoflavonoid, and polyphenol metabolism